A KEGG organism pathway
Organism: Bacillus thuringiensis serovar kurstaki YBT-1520 (Prokaryotes > Bacteria > Bacilli > Bacillus)
Projected from a reference pathway through KEGG orthologs, so not all of it need apply to this organism.
Only part of this genome's gene assignments is listed here.

Reactions
- L-Glutamyl 5-phosphate => L-Glutamate 5-semialdehyde. L-Glutamate 5-semialdehyde + Orthophosphate + NADP+ <=> L-Glutamyl 5-phosphate + NADPH + H+ (R03313, EC 1.2.1.41). Catalysed by glutamate-5-semialdehyde dehydrogenase: proA (YBT1520_14730).

Name of this pathway: Carbapenem biosynthesis - Bacillus thuringiensis serovar kurstaki YBT-1520
KEGG pathway bthr00332
Class: Metabolism > Biosynthesis of other secondary metabolites
